Thiamine metabolism in Homo sapiens
Subsystem of blankName (saracardoso/Metabolic_Models), a genome-scale metabolic model of Homo sapiens. It holds 6 reactions and 3 genes.

1. MAR08744
   H2O + thiamin-PP => H+ + Pi + thiamin-P  (mitochondria)
   Genes: NTPCR
   KEGG R00615; MetaNetX MNXR104756

2. MAR04204, EC 2.7.6.2
   ATP + thiamin => AMP + H+ + thiamin-PP  (cytosol)
   Genes: TPK1
   Rhea 11577, 11576; KEGG R00619; MetaNetX MNXR104886

3. MAR04206, EC 2.7.6.2
   ATP + thiamin-PP => ADP + thiamin-PPP  (cytosol)
   Genes: TPK1
   Rhea 11241, 11240; KEGG R00616; MetaNetX MNXR104888

4. MAR04207, EC 3.6.1.28
   H2O + thiamin-PPP => H+ + Pi + thiamin-PP  (cytosol)
   Genes: THTPA
   Rhea 11745, 11744; KEGG R00618; MetaNetX MNXR104825

5. MAR04208, EC 3.6.1.15
   H2O + thiamin-PP => H+ + Pi + thiamin-P  (cytosol)
   Genes: NTPCR
   KEGG R00615; MetaNetX MNXR104756

6. MAR08748
   H2O + thiamin-P => Pi + thiamin  (cytosol)
   KEGG R02135; MetaNetX MNXR104823